A KEGG organism pathway
Organism: Alteromonas sp. BL110 (Prokaryotes > Bacteria > other Gammaproteobacteria > Alteromonas)
Derived from the reference map by orthology, which does not show that the pathway is active here.
Only part of this genome's gene assignments is listed here.

Genes
- rpoB (D1814_09470): DNA-directed RNA polymerase subunit beta [K03043; EC 2.7.7.6]
- rpoC (D1814_09475): DNA-directed RNA polymerase subunit beta' [K03046; EC 2.7.7.6]

The pathway described above: RNA polymerase - Alteromonas sp. BL110
KEGG pathway alta03020
Class: Genetic Information Processing > Transcription
